AAA023D18Balanced (celawson87/reverseEcology): Isoleucine degradation|Acetyl-CoA fermentation to Butyrate|Valine degradation|n-Phenylalkanoic acid degradation|Polyhydroxybutyrate metabolism
Organism: an organism or community that the file does not name
10 reactions and 1 gene.

- NAD + 2-methyl-3-hydroxy-butyryl-CoA <-> H+ + NADH + 2-Methylacetoacetyl-CoA in the cytoplasm. (2S,3S)-3-hydroxy-2-methylbutanoyl-CoA:NAD+ oxidoreductase (EC 1.1.1.35, 1.1.1.178), encoded by unknown gene and kb|g.236152.CDS.564.
- NAD + (3S)-3-Hydroxyadipyl-CoA <-> H+ + NADH + 3-Oxoadipyl-CoA in the cytoplasm. (S)-3-hydroxyacyl-CoA:NAD+ oxidoreductase (EC 1.1.1.35), encoded by unknown gene and kb|g.236152.CDS.564.
- NAD + (S)-Hydroxydecanoyl-CoA <-> H+ + NADH + 3-Oxodecanoyl-CoA in the cytoplasm. (S)-Hydroxydecanoyl-CoA:NAD+ oxidoreductase (EC 1.1.1.35, 1.1.1.211), encoded by unknown gene and kb|g.236152.CDS.564.
- NAD + (S)-3-Hydroxybutyryl-CoA <-> H+ + NADH + Acetoacetyl-CoA in the cytoplasm. (S)-3-Hydroxybutanoyl-CoA:NAD+ oxidoreductase (EC 1.1.1.35, 1.1.1.211), encoded by unknown gene and kb|g.236152.CDS.564.
- NAD + (S)-3-Hydroxyhexadecanoyl-CoA <-> H+ + NADH + 3-Oxopalmitoyl-CoA in the cytoplasm. (S)-3-Hydroxyhexadecanoyl-CoA:NAD+ oxidoreductase (EC 1.1.1.35, 1.1.1.211), encoded by unknown gene and kb|g.236152.CDS.564.
- NAD + (S)-Hydroxyoctanoyl-CoA <-> H+ + NADH + 3-Oxooctanoyl-CoA in the cytoplasm. (S)-Hydroxyoctanoyl-CoA:NAD+ oxidoreductase (EC 1.1.1.35, 1.1.1.211), encoded by unknown gene and kb|g.236152.CDS.564.
- NAD + (S)-3-Hydroxydodecanoyl-CoA <-> H+ + NADH + 3-Oxododecanoyl-CoA in the cytoplasm. (S)-3-Hydroxydodecanoyl-CoA:NAD+ oxidoreductase (EC 1.1.1.35, 1.1.1.211), encoded by unknown gene and kb|g.236152.CDS.564.
- NAD + 3-Hydroxyisobutyrate <-> H+ + NADH + 3-Oxo-2-methylpropanoate in the cytoplasm. 3-Hydroxy-2-methylpropanoate:NAD+ oxidoreductase (EC 1.1.1.31, 1.1.1.35), encoded by kb|g.236152.CDS.564.
- NAD + (S)-Hydroxyhexanoyl-CoA <-> H+ + NADH + 3-Oxohexanoyl-CoA in the cytoplasm. (S)-Hydroxyhexanoyl-CoA:NAD+ oxidoreductase (EC 1.1.1.35, 1.1.1.211), encoded by unknown gene and kb|g.236152.CDS.564.
- NAD + (S)-3-Hydroxytetradecanoyl-CoA <-> H+ + NADH + 3-Oxotetradecanoyl-CoA in the cytoplasm. (S)-3-Hydroxytetradecanoyl-CoA:NAD+ oxidoreductase (EC 1.1.1.35, 1.1.1.211), encoded by unknown gene and kb|g.236152.CDS.564.